One subsystem of Nocardia_farcinica_IFM_10152_SEED_model (yw595/SEED), a genome-scale metabolic model of Nocardia farcinica IFM 10152: 3 reactions and 2 genes.

reaction | equation | compartment | EC | gene rule | PMID
beta-D-Glucose:NAD+ 1-oxoreductase | NAD + beta-D-Glucose ⇌ NADH + H+ + Gluconolactone | cytosol | 1.1.1.47 | peg.3432 | -
beta-D-Glucose:NADP+ 1-oxoreductase | NADP + beta-D-Glucose ⇌ NADPH + H+ + Gluconolactone | cytosol | 1.1.1.47 | peg.3432 | -
6-Phospho-D-glucono-1,5-lactone lactonohydrolase | H2O + 6-phospho-D-glucono-1-5-lactone ⇌ H+ + 6-Phospho-D-gluconate | cytosol | 3.1.1.31 | peg.3491 | -

Genes: peg.3432, peg.3491

Subsystem: Entner-Doudoroff Pathway